One subsystem of Arnold2014_WT_cold_Loopless_100140 (HAHerrmann/FluxSamplingCol0Fum2), a genome-scale metabolic model of Arabidopsis thaliana: 6 reactions and 9 genes.

reaction | equation | compartment | EC | gene rule | PMID
Thr dehydratase | Threonine => 2-Oxobutanoate + Ammonia | chloroplast | 4.3.1.19 | 4*(OMR1) | -
AL synthase | 2-(alpha-Hydroxyethyl)thiamine diphosphate + 2-Oxobutanoate => 2-Aceto-2-hydroxybutanoate + ThPP, Thiamine pyrophosphate | chloroplast | 2.2.1.6 | 2*(CSR1) | -
Ketol-acid reductoisomerase | 2-Aceto-2-hydroxybutanoate <=> (R)-3-Hydroxy-3-methyl-2-oxopentanoate | chloroplast | 1.1.1.86 | AT3G58610 | -
Ketol-acid reductoisomerase | (R)-3-Hydroxy-3-methyl-2-oxopentanoate + Nicotinamide adenine dinucleotide phosphate - reduced + H+, proton => Nicotinamide adenine dinucleotide phosphate + 2,3-Dihydroxy-3-methylpentanoate | chloroplast | 1.1.1.86 | AT3G58610 | -
DH-acid dehydratase | 2,3-Dihydroxy-3-methylpentanoate => H2O, water + 3-Methyl-2-oxopentanoate | chloroplast | 4.2.1.9 | AT3G23940 | -
B.-chain-aa transaminase | Glutamate + 3-Methyl-2-oxopentanoate <=> alpha-Ketoglutarate, 2-Oxoglutarate + Isoleucine | chloroplast | 2.6.1.42 | BCAT3 or BCAT-2 or ATBCAT-5 | -

Subsystem: isoleucine synthesis